Fatty acid biosynthesis in Pseudomonas aeruginosa PAO1
Subsystem of reference_database_800 (csiro/PLUM), a genome-scale metabolic model of Pseudomonas aeruginosa PAO1. It holds 13 reactions.
The model file names no subsystems; reactions are grouped by the subsystem or pathway that their identifiers have in BiGG, VMH, KEGG or MetaCyc, so a group may be only a fragment of its pathway.

- H+ + NADPH + Trans-Hex-2-enoyl-[acyl-carrier protein] → Hexanoyl-ACP (n-C6:0ACP) + NADP+ in the chloroplast. Enoyl-[acyl-carrier-protein] reductase (NADPH) (n-C6:0) (EC 2.3.1.86), no gene assigned.
- Phosphatidylethanolamine(16:1(9Z)/20:5(5Z,8Z,11Z,14Z,17Z)) + H2O → 1-9-hexadecenoyl-2-5,8,11,14,17-eicosapentaenoyl-sn-glycerol-3-phosphate + Ethanolamine + H+ in the cytosol. Phospholipase D (16:1(9Z)/20:5(5Z,8Z,11Z,14Z,17Z)) (phosphatidylethanolamine), no gene assigned.
- Phosphatidylethanolamine(18:2(9Z,12Z)/20:5(5Z,8Z,11Z,14Z,17Z)) + H2O → 1-9,12-octadecadienoyl-2-5,8,11,14,17-eicosapentaenoyl-sn-glycerol-3-phosphate + Ethanolamine + H+ in the cytosol. Phospholipase D (18:2(9Z,12Z)/20:5(5Z,8Z,11Z,14Z,17Z)) (phosphatidylethanolamine), no gene assigned.
- 2 Ferrocytochrome b5 + Octadecanoyl-coa + 2 H+ + O2 → 2 Ferricytochrome b5 + Octadecenoyl-CoA (n-C18:1CoA) + 2 H2O in the cytosol. Octadecanoyl-CoA 9-desaturase, no gene assigned.
- Octadecanoyl-ACP (n-C18:0ACP) + 2 Reduced ferredoxin + 2 H+ + O2 → Cis-octadec-11-enoyl-[acyl-carrier protein] (n-C18:1) + 2 Oxidized ferredoxin + 2 H2O in the chloroplast. Octadecanoyl-(acyl-carrier protein) delta 9 desaturase, no gene assigned.
- Phosphatidylethanolamine(14:0/16:1(9Z)) + H2O → 1-tetradecanoyl-2-9-hexadecenoyl-sn-glycerol-3-phosphate + Ethanolamine + H+ in the cytosol. Phospholipase D (14:0/16:1(9Z)) (phosphatidylethanolamine), no gene assigned.
- Phosphatidylglycerophosphate (dioctadec-9-12-15-trienoyl, n-C18 3) + H2O → Phosphatidylglycerol (dioctadec-9-12-15-trienoyl, n-C18 3) + Phosphate in the cytosol. Phosphatidylglycerol phosphate phosphatase (n-C18 3), no gene assigned.
- Phosphatidylethanolamine(18:0/18:3(6Z,9Z,12Z)) + H2O → 1-Acyl-sn-glycero-3-phosphoethanolamine (n-C18:0) + H+ + Gamma-linolenic acid in the cytosol. Phospholipase A2 (18:0/18:3(6Z,9Z,12Z)) (phosphatidylethanolamine), no gene assigned.
- Malonyl acyl carrier protein + Myristoyl-[acp] + H+ → Holo[acp] + 3-oxo-palmitoyl-[acp] + CO2 in the cytosol. MMHO, no gene assigned.
- Phosphatidylethanolamine(16:1(9Z)/18:3(9Z,12Z,15Z)) + H2O → 1-9-hexadecenoyl-2-9,12,15-octadecatrienoyl-sn-glycerol-3-phosphate + Ethanolamine + H+ in the cytosol. Phospholipase D (16:1(9Z)/18:3(9Z,12Z,15Z)) (phosphatidylethanolamine), no gene assigned.
- 3-Oxododecanoyl-[acyl-carrier protein] + H+ + NADPH → (R)-3-Hydroxydodecanoyl-[acyl-carrier protein] + NADP+ in the chloroplast. 3-oxoacyl-[acyl-carrier-protein] reductase (n-C12:0) (EC 1.1.1.100, 2.3.1.-, 2.3.1.85), no gene assigned.
- H2O + Cis-hexadec-9-enoyl-[acyl-carrier protein] (n-C16:1) → Hexadecenoate (n-C16:1) + Acyl carrier protein + H+ in the chloroplast. Fatty-acyl-ACP hydrolase ((9Z)-n-C16:1) (EC 3.1.2.14), no gene assigned.
- Phosphatidylethanolamine(16:0/16:1(9Z)) + H2O → 1-Acyl-sn-glycero-3-phosphoethanolamine (n-C16:0) + H+ + Hexadecenoate (n-C16:1) in the cytosol. Phospholipase A2 (16:0/16:1(9Z)) (phosphatidylethanolamine), no gene assigned.